# De Novo Triacylglycerol Biosynthesis TG(14:0/18:2(9Z,12Z)/16:1(9Z)) (SMP0151227, PW152896)

Organism: Bos taurus
Category: Metabolite Pathway / Metabolic
Propagated by homology from SMP0016607

## Description
A triglyceride (TG, triacylglycerol, TAG, or triacylglyceride) is an ester derived from glycerol and three fatty acids. Triglycerides are the main constituents of body fat in humans and other animals, as well as vegetable fat. They are also present in the blood to enable the bidirectional transference of adipose fat and blood glucose from the liver, and are a major component of human skin oils. (Wikipedia) De novo biosynthesis of triglycerides is also known as the phosphatidic acid pathway, and it is mainly associated with the liver and adipose tissue. All membrane-localized enzymes are coloured dark green in the image. First, dihydroxyacetone phosphate (or glycerone phosphate) from glycolysis is used by the cytosolic enzyme glycerol-3-phosphate dehydrogenase [NAD(+)] to synthesize sn-glycerol 3-phosphate. Second, the mitochondrial outer membrane enzyme glycerol-3-phosphate acyltransferase esterifies an acyl-group to the sn-1 position of sn-glycerol 3-phosphate to form 1-acyl-sn-glycerol 3-phosphate (lysophosphatidic acid or LPA). The next three steps are localized to the endoplasmic reticulum membrane. The enzyme 1-acyl-sn-glycerol-3-phosphate acyltransferase converts LPA into phosphatidic acid (1,2-diacyl-sn-glycerol 3-phosphate) by esterifying an acyl-group to the sn-2 position of the glycerol backbone. Next, magnesium-dependent phosphatidate phosphatase catalyzes the conversion of phosphatidic acid into diacylglycerol. Last, the enzyme diacylglycerol O-acyltransferase synthesizes triacylglycerol from diacylglycerol and a fatty acyl-CoA.

## Proteins
Glycerol-3-phosphate dehydrogenase [NAD(+)], cytoplasmic (GPD1, Q5EA88)

## Metabolites
Coenzyme A; DG(14:0/18:2(9Z,12Z)/0:0); Dihydroxyacetone phosphate; Glycerol 3-phosphate; Hydrogen Ion; Linoleoyl-CoA; LysoPA(14:0/0:0); NAD; NADH; PA(14:0/18:2(9Z,12Z)); Palmitoleyl-CoA; Phosphate; Tetradecanoyl-CoA ; TG(14:0/18:2(9Z,12Z)/16:1(9Z)); Water

## Reactions among these elements
1. Dihydroxyacetone phosphate + NADH => Glycerol 3-phosphate + NAD; enzyme: Glycerol-3-phosphate dehydrogenase [NAD(+)], cytoplasmic (GPD1)
2. Tetradecanoyl-CoA  + Glycerol 3-phosphate => Coenzyme A + LysoPA(14:0/0:0); enzyme: Glycerol-3-phosphate acyltransferase (GNPAT), glycerol-3-phosphate acyltransferase
3. LysoPA(14:0/0:0) + Linoleoyl-CoA => Coenzyme A + PA(14:0/18:2(9Z,12Z)); enzyme: 1-Acyl-sn-glycerol-3-phosphate acyltransferase (AGPAT1)
4. PA(14:0/18:2(9Z,12Z)) + Water => DG(14:0/18:2(9Z,12Z)/0:0) + Phosphate; enzyme: Phosphatidate phosphatase
5. DG(14:0/18:2(9Z,12Z)/0:0) + Palmitoleyl-CoA => TG(14:0/18:2(9Z,12Z)/16:1(9Z)) + Coenzyme A; enzyme: Diacylglycerol O-acyltransferase

## References
PMID 16305752, PMID 16276094, PMID 11860120, PMID 19393038, PMID 11827942, PMID 12077321